Valine, leucine, and isoleucine metabolism in Pseudomonas putida KT2440
Subsystem of cdm-EX_zn2_e1-no_metals_zincContext_Model (extrevaro/e-merlin), a genome-scale metabolic model of Pseudomonas putida KT2440. It holds 7 reactions and 10 genes.
The model file names no subsystems; reactions are grouped by the subsystem or pathway that their identifiers have in BiGG, VMH, KEGG or MetaCyc, so a group may be only a fragment of its pathway.

1. Valine dehydrogenase (ILEDHr_1)
   H2O + NAD+ + L-Isoleucine <=> (S)-3-Methyl-2-oxopentanoate + H+ + NADH + Ammonium  (cytosol)
   Genes: PP_4617

2. Isovaleryl CoA synthetase (IVCS)
   3-Methylbutanoic acid + ATP C10H12N5O13P3 + CoA => AMP C10H12N5O7P + Isovaleryl-CoA + Diphosphate  (cytosol)
   Genes: PP_4063

3. L leucine dehydrogenase (LLEUDr), EC 1.4.1.9
   L-Leucine + H2O + NAD+ <=> 4-Methyl-2-oxopentanoate + H+ + NADH + Ammonium  (cytosol)
   Genes: PP_4617

4. Valine dehydrogenase (VALDHr), EC 1.4.1.23, 1.4.1.9
   H2O + NAD+ + L-Valine <=> 3-Methyl-2-oxobutanoate + H+ + NADH + Ammonium  (cytosol)
   Genes: PP_4617

5. Valyl-tRNA synthetase (VALTRS_copy2), EC 6.1.1.9
   ATP C10H12N5O13P3 + TRNA(Val) + L-Valine => AMP C10H12N5O7P + Diphosphate + L-Valyl-tRNA(Val)  (cytosol)
   Genes: PP_0977

6. L-threonine deaminase (THRD_L), EC 4.3.1.19
   L-Threonine => 2-Oxobutanoate + Ammonium  (cytosol)
   Genes: PP_3446 or PP_4430 or PP_5149

7. Acetolactate synthase (ACLS), EC 2.2.1.6
   H+ + 2 Pyruvate => (S)-2-Acetolactate + CO2  (cytosol)
   Genes: PP_1157 or PP_3365 or (PP_4679 and PP_4680)

Genes: PP_4617, PP_4063, PP_0977, PP_3446, PP_4430, PP_5149, PP_1157, PP_3365, PP_4679, PP_4680